Path2Models BMID000000140784: Histidine metabolism
Organism: Bacillus clausii (strain KSM-K16)
20 reactions and 48 genes.
The model assigns no subsystems; reactions are grouped by the KEGG pathway of their KEGG reaction, so a group may be only a fragment of its pathway. Arrows are two-way because the pipeline did not curate directions.

1. 4-imidazolone-5-propanoate:oxygen oxidoreductase (MNXR47198_i), EC 1.14.13.-, 1.17.3.2
   H2O + dioxygen + 4-Imidazolone-5-propanoate ⇌ hydrogen peroxide + hydantoin-5-propionate  (intracellular)
   Genes: ABC3398

2. 4-imidazolone-5-propanoate amidohydrolase (MNXR55662_i), EC 3.5.2.7
   H(+) + H2O + 4-Imidazolone-5-propanoate ⇌ H(+) + N-formimidoyl-L-glutamate(1-)  (intracellular)
   Genes: ABC3329 or MetaCyc_GHMP_3411_MONOMER

3. N-Formimino-L-glutamate formiminohydrolase (MNXR33152_i), EC 3.5.3.8
   H2O + N-formimidoyl-L-glutamate(1-) ⇌ formamide + L-glutamate  (intracellular)
   Genes: ABC0371 or MetaCyc_GHMP_404_MONOMER

4. 5-Amino-2-oxopentanoate:2-oxoglutarate aminotransferase (MNXR31722_i), EC 2.6.1.9
   3-(imidazol-4-yl)-2-oxopropyl phosphate(2-) + L-glutamate ⇌ L-histidinol phosphate(1-) + 2-oxoglutarate  (intracellular)
   Genes: ABC1901 or MetaCyc_GHMP_1969_MONOMER

5. R00270 (MNXR14553_i)
   H(+) + H2O + 4-oxoglutaramate ⇌ H(+) + NH4(+) + 2-oxoglutarate  (intracellular)

6. L-histidine ammonia-lyase (urocanate-forming) (MNXR2963_i), EC 4.3.1.3
   NH4(+) + trans-urocanate ⇌ L-histidine zwitterion  (intracellular)
   Genes: ABC3933 or MetaCyc_GHMP_4013_MONOMER

7. L-histidinal:NAD+ oxidoreductase (MNXR59227_i), EC 1.1.1.23
   H2O + L-histidinal + NAD(+) ⇌ 2 H(+) + NADH(2-) + L-histidine zwitterion  (intracellular)
   Genes: ABC3048 or MetaCyc_GHMP_1214_MONOMER or MetaCyc_GHMP_3130_MONOMER

8. S-adenosyl-L-methionine:L-histidine N-methyltransferase (MNXR790_i), EC 2.1.1.-
   H(+) + S-adenosyl-L-homocysteine + N(pros)-methyl-L-histidine ⇌ L-histidine zwitterion + S-adenosyl-L-methionine  (intracellular)
   Genes: ABC1300 or ABC3709

9. Imidazole acetaldehyde:NAD+ oxidoreductase (MNXR3098_i), EC 1.2.1.3
   2 H(+) + NADH(2-) + imidazole-4-acetate ⇌ imidazole-4-acetaldehyde + H2O + NAD(+)  (intracellular)
   Genes: ABC0047 or ABC0470 or ABC1114 or ABC1279 or ABC1818 or ABC3014 or ABC3810 or MetaCyc_GHMP_53_MONOMER or MetaCyc_GHMP_502_MONOMER or MetaCyc_GHMP_1160_MONOMER or MetaCyc_GHMP_1325_MONOMER or MetaCyc_GHMP_1886_MONOMER or MetaCyc_GHMP_3096_MONOMER or MetaCyc_GHMP_3890_MONOMER

10. L-Histidinol:NAD+ oxidoreductase (MNXR58251_i), EC 1.1.1.23
   H(+) + NADH(2-) + L-histidinal ⇌ L-histidinol(1+) + NAD(+)  (intracellular)
   Genes: ABC3048 or MetaCyc_GHMP_1214_MONOMER or MetaCyc_GHMP_3130_MONOMER

11. L-Histidinol-phosphate phosphohydrolase (MNXR2969_i), EC 3.1.3.15
   L-histidinol(1+) + phosphate ⇌ L-histidinol phosphate(1-) + H2O  (intracellular)
   Genes: ABC0751 or ABC2752 or MetaCyc_GHMP_781_MONOMER or MetaCyc_GHMP_2021_MONOMER or MetaCyc_GHMP_2833_MONOMER

12. R04558 (MNXR31741_i), EC 2.4.2.-, 4.1.3.-
   H(+) + D-erythro-1-(imidazol-4-yl)glycerol 3-phosphate(2-) + 5-amino-1-(5-phospho-D-ribosyl)imidazole-4-carboxamide(2-) + L-glutamate ⇌ 5-[(5-phospho-1-deoxy-D-ribulos-1-ylimino)methylamino]-1-(5-phospho-D-ribosyl)imidazole-4-carboxamide + L-glutamine zwitterion  (intracellular)
   Genes: ABC3044 or ABC3046 or MetaCyc_GHMP_3126_MONOMER or MetaCyc_GHMP_3128_MONOMER

13. N-(5'-Phospho-D-ribosylformimino)-5-amino-1- (5''-phospho-D-ribosyl)-4-imidazolecarboxamide ketol-isomerase (MNXR4439_i), EC 5.3.1.16
   1-(5-phospho-D-ribosyl)-5-[(5-phospho-D-ribosylamino)methylideneamino]imidazole-4-carboxamide(4-) ⇌ 5-[(5-phospho-1-deoxy-D-ribulos-1-ylimino)methylamino]-1-(5-phospho-D-ribosyl)imidazole-4-carboxamide  (intracellular)
   Genes: ABC3045 or MetaCyc_GHMP_3127_MONOMER

14. 5-Formiminotetrahydrofolate:L-glutamate N-formiminotransferase (MNXR32839_i), EC 2.1.2.5, 4.3.1.4
   L-glutamate + 5-formimidoyltetrahydrofolate(2-) ⇌ N-formimidoyl-L-glutamate(1-) + (6S)-5,6,7,8-tetrahydrofolate  (intracellular)
   Genes: ABC0371

15. 4,5-Dihydro-4-oxo-5-imidazolepropanoate hydro-lyase (MNXR56038_i), EC 4.2.1.49
   H(+) + 4-Imidazolone-5-propanoate ⇌ H(+) + H2O + trans-urocanate  (intracellular)
   Genes: ABC3330 or MetaCyc_GHMP_3412_MONOMER

16. 1-(5-phospho-D-ribosyl)-ATP:diphosphate phospho-alpha-D-ribosyl-transferase (MNXR55088_i), EC 2.4.2.17
   ATP + 5-phosphoribosyl diphosphate ⇌ diphosphate(3-) + 1-(5-phospho-D-ribosyl)-ATP  (intracellular)
   Genes: ABC3049 or ABC3050 or MetaCyc_GHMP_3131_MONOMER

17. Phosphoribosyl-ATP pyrophosphohydrolase (MNXR4426_i), EC 3.6.1.31
   H(+) + diphosphate(3-) + 1-(5-phosphoribosyl)-5'-AMP ⇌ 1-(5-phospho-D-ribosyl)-ATP + H2O  (intracellular)
   Genes: ABC3043 or MetaCyc_GHMP_3125_MONOMER

18. D-erythro-1-(Imidazol-4-yl)glycerol 3-phosphate hydro-lyase (MNXR3090_i), EC 4.2.1.19
   3-(imidazol-4-yl)-2-oxopropyl phosphate(2-) + H2O ⇌ D-erythro-1-(imidazol-4-yl)glycerol 3-phosphate(2-)  (intracellular)
   Genes: ABC3047 or MetaCyc_GHMP_3129_MONOMER

19. 1-(5-phospho-D-ribosyl)-AMP 1,6-hydrolase (MNXR4424_i), EC 3.5.4.19
   1-(5-phospho-D-ribosyl)-5-[(5-phospho-D-ribosylamino)methylideneamino]imidazole-4-carboxamide(4-) ⇌ 1-(5-phosphoribosyl)-5'-AMP + H2O  (intracellular)
   Genes: ABC3043 or MetaCyc_GHMP_3125_MONOMER

20. R04282 (MNXR59621_i)
   H(+) + H2O + 4-Imidazolone-5-propanoate ⇌ H(+) + formyl-isoglutamine  (intracellular)